Urea cycle in Flavonifractor plautii ATCC 29863
Subsystem of AGORA 1.03 Flavonifractor plautii ATCC 29863, a genome-scale metabolic model of Flavonifractor plautii ATCC 29863. It holds 7 reactions and 7 genes.

- Acetyl-CoA + L-glutamate(1-) => N-acetyl-L-glutamate(2-) + CoA + H+ in the cytosol. N-acetylglutamate synthase (EC 2.3.1.1), encoded by g.26645.CDS.325.
- N(2)-acetyl-L-ornithine + H2O <=> acetate + Ornithine in the cytosol. Acetylornithine deacetylase, reversible, encoded by g.26645.CDS.1296.
- Carbamoyl phosphate + Ornithine <=> L-citrulline + H+ + phosphate in the cytosol. ornithine carbamoyltransferase (EC 2.1.3.3), encoded by g.26645.CDS.992 or g.26645.CDS.190.
- H+ + Ornithine => CO2 + Putrescine in the cytosol. Ornithine Decarboxylase (EC 4.1.1.17), encoded by g.26645.CDS.1371.
- 2-acetamido-5-oxopentanoate + NADP+ + phosphate <=> N-acetyl-L-gamma-glutamyl phosphate(3-) + H+ + NADPH in the cytosol. N-acetyl-g-glutamyl-phosphate reductase (EC 1.2.1.38), encoded by g.26645.CDS.198.
- L-argininium(1+) + H2O => Ornithine + Urea in the cytosol. Arginase (EC 3.5.3.1), encoded by g.26645.CDS.80.
- L-Glutamate 5-semialdehyde => 1-Pyrroline-5-carboxylate + H2O + H+ in the cytosol. L-Glutamate 5-Semialdehyde Dehydratase (Spontaneous), encoded by unknown gene.

Genes: g.26645.CDS.325, g.26645.CDS.1296, g.26645.CDS.198, g.26645.CDS.80, g.26645.CDS.992, g.26645.CDS.190, g.26645.CDS.1371